AGORA2 Blautia wexlerae DSM 19850: Nucleotide interconversion
Organism: Blautia wexlerae DSM 19850
43 reactions and 37 genes.

- ATP + Deoxycytidine <-> ADP + dCMP + H+ in the cytosol. deoxycytidine kinase (EC 2.7.1.74), no gene assigned.
- ATP + dCMP <-> ADP + dCDP in the cytosol. Cytidylate Kinase (dCMP) (EC 2.7.4.13, 2.7.4.14, 2.7.4.25), encoded by g.207068.CDS.1389 or g.207068.CDS.205 or g.207068.CDS.1128 or g.207068.CDS.4250 or g.207068.CDS.3620 or g.207068.CDS.28 or g.207068.CDS.1874 or g.207068.CDS.2351 or g.207068.CDS.1606. Rhea 25097; KEGG R01665; MetaNetX MNXR97053.
- AMP + ATP <-> 2 ADP in the cytosol. Adenylate Kinase (EC 2.7.4.3), encoded by g.207068.CDS.2914. Rhea 12976; KEGG R00127; MetaNetX MNXR95450.
- L-aspartate + GTP + IMP -> N6-(1,2-Dicarboxyethyl)-AMP + GDP + 2 H+ + phosphate in the cytosol. Adenylosuccinate Synthase (EC 6.3.4.4), encoded by g.207068.CDS.2631. Rhea 15756; KEGG R01135; MetaNetX MNXR95495.
- H2O + adenosine 3,5-bismonophosphate(4-) -> AMP + phosphate in the cytosol. 3, 5-Bisphosphate Nucleotidase (EC 3.1.3.7, 3.1.3.97), no gene assigned. Rhea 10043; KEGG R00188; MetaNetX MNXR96321.
- ATP + Cytidine -> ADP + CMP + H+ in the cytosol. ATPcytidine 5-Phosphotransferase (EC 2.7.1.213, 2.7.1.48), encoded by g.207068.CDS.1915 or g.207068.CDS.952. Rhea 24677; KEGG R00513; MetaNetX MNXR97041.
- Cytidine + GTP -> CMP + GDP + H+ in the cytosol. cytidine kinase (GTP) (EC 2.7.1.213, 2.7.1.48), encoded by g.207068.CDS.952 or g.207068.CDS.1915. Rhea 28165; KEGG R00517; MetaNetX MNXR97042.
- Cytidine + ITP(3-) -> CMP + H+ + IDP(3-) in the cytosol. ITPcytidine 5-phosphotransferase (EC 2.7.4.14), encoded by g.207068.CDS.1389 or g.207068.CDS.205 or g.207068.CDS.4250 or g.207068.CDS.1128 or g.207068.CDS.3620 or g.207068.CDS.28 or g.207068.CDS.1874 or g.207068.CDS.2351 or g.207068.CDS.1606. MetaNetX MNXR73711.
- ATP + CMP <-> ADP + CDP in the cytosol. Cytidylate Kinase (CMP) (EC 2.7.4.14, 2.7.4.25), encoded by g.207068.CDS.1606 or g.207068.CDS.2351 or g.207068.CDS.1874 or g.207068.CDS.28 or g.207068.CDS.205 or g.207068.CDS.1389 or g.207068.CDS.1128 or g.207068.CDS.3620 or g.207068.CDS.4250. Rhea 11603; KEGG R00512; MetaNetX MNXR97047.
- ATP + dGMP <-> ADP + dGDP in the cytosol. Deoxyguanylate Kinase (dGMP:ATP) (EC 2.7.4.12, 2.7.4.13, 2.7.4.8), encoded by (g.207068.CDS.542 or g.207068.CDS.1931) or (g.207068.CDS.1931 or g.207068.CDS.542). Rhea 12700; KEGG R02090; MetaNetX MNXR97320.
- Deoxyuridine + phosphate <-> 2-Deoxy-D-ribose 1-phosphate + uracil in the cytosol. Deoxyuridine Phosphorylase (EC 2.4.2.1, 2.4.2.2, 2.4.2.3, 2.4.2.4), encoded by g.207068.CDS.4137. Rhea 22827; KEGG R02484; MetaNetX MNXR97818.
- H2O + IMP + NAD+ -> H+ + NADH + Xanthosine 5-phosphate in the cytosol. IMP Dehydrogenase (EC 1.1.1.205), encoded by g.207068.CDS.2085 or g.207068.CDS.1990. Rhea 11711; KEGG R01130; MetaNetX MNXR100830.
- ATP + L-glutamine + H2O + Xanthosine 5-phosphate -> AMP + L-glutamate + GMP + 2 H+ + Diphosphate in the cytosol. GMP Synthase (EC 6.3.5.2), encoded by g.207068.CDS.3680. Rhea 11683; KEGG R01231; MetaNetX MNXR100384.
- ATP + GMP <-> ADP + GDP in the cytosol. Guanylate Kinase (GMP:ATP) (EC 2.7.4.8), encoded by (g.207068.CDS.1931 or g.207068.CDS.542) or (g.207068.CDS.1931 or g.207068.CDS.542). Rhea 20783; KEGG R00332; MetaNetX MNXR100144.
- dATP + GMP <-> dADP + GDP in the cytosol. guanylate kinase (GMPdATP) (EC 2.7.4.8), encoded by g.207068.CDS.1931 or g.207068.CDS.542. MetaNetX MNXR69139.
- ATP + dAMP(2-) <-> ADP + dADP in the cytosol. ATP:AMP Phosphotransferase Ec:2.7.4.11, encoded by g.207068.CDS.2914. MetaNetX MNXR68634.
- GMP + H2O -> Guanosine + phosphate in the cytosol. 5-Nucleotidase (GMP) (EC 3.1.3.5), encoded by g.207068.CDS.2393. Rhea 27717; KEGG R01227; MetaNetX MNXR100381.
- Guanosine + H2O + H+ <-> Ammonium + xanthosine in the cytosol. Guanosine Aminohydrolase (EC 3.5.4.15), encoded by g.207068.CDS.819. KEGG R02145; MetaNetX MNXR105466.
- phosphate + xanthosine <-> alpha-D-Ribose 1-phosphate + Xanthine in the cytosol. Purine-Nucleoside Phosphorylase (Xanthosine) (EC 2.4.2.-, 2.4.2.1), encoded by g.207068.CDS.4137. Rhea 27641; KEGG R02297; MetaNetX MNXR103349.
- Adenosine + phosphate <-> Adenine + alpha-D-Ribose 1-phosphate in the cytosol. Purine-Nucleoside Phosphorylase (Adenosine) (EC 2.4.2.1), encoded by g.207068.CDS.4137. Rhea 27645; KEGG R01561; MetaNetX MNXR103343.
- Adenine + H2O + H+ -> Hypoxanthine + Ammonium in the cytosol. adenine deaminase (EC 3.5.4.2), encoded by g.207068.CDS.2330. Rhea 23691; KEGG R01244; MetaNetX MNXR95443.
- H2O + Hypoxanthine + NAD+ -> H+ + NADH + Xanthine in the cytosol. hypoxanthine dehydrogenase (EC 1.17.1.4), encoded by (g.207068.CDS.1333 or g.207068.CDS.1580 or g.207068.CDS.1198) or g.207068.CDS.1941 or g.207068.CDS.1932. Rhea 24673; KEGG R01768; MetaNetX MNXR100747.
- H2O + Xanthosine 5-phosphate -> phosphate + xanthosine in the cytosol. 5-Nucleotidase (XMP) (EC 3.1.3.5), encoded by g.207068.CDS.2393. Rhea 28533; KEGG R02719; MetaNetX MNXR102029.
- ATP + GDP <-> ADP + GTP in the cytosol. Nucleoside-Diphosphate Kinase (ATP:GDP) (EC 2.7.4.6), no gene assigned. Rhea 27689; KEGG R00330; MetaNetX MNXR96119.
- ATP + UDP <-> ADP + UTP in the cytosol. Nucleoside-Diphosphate Kinase (ATP:UDP) (EC 2.7.4.6), no gene assigned. Rhea 25101; KEGG R00156; MetaNetX MNXR101935.
- ATP + Ammonium + UTP -> ADP + CTP + 2 H+ + phosphate in the cytosol. CTP Synthase (NH3) (EC 6.3.4.2), encoded by g.207068.CDS.2337 or g.207068.CDS.1236. Rhea 16600; KEGG R00571; MetaNetX MNXR96944.
- CTP + Reduced thioredoxin -> dCTP + H2O + Oxidized thioredoxin in the cytosol. ribonucleoside-triphosphate reductase (CTP) (EC 1.17.4.2), encoded by g.207068.CDS.1773 or g.207068.CDS.2986. KEGG R02022; MetaNetX MNXR104076.
- Cytidine + UTP -> CMP + H+ + UDP in the cytosol. UTPcytidine 5-phosphotransferase (EC 2.7.1.48), encoded by g.207068.CDS.1915 or g.207068.CDS.952. MetaNetX MNXR73672.
- Reduced thioredoxin + UTP -> dUTP + H2O + Oxidized thioredoxin in the cytosol. ribonucleoside-triphosphate reductase (UTP) (EC 1.17.4.2), encoded by g.207068.CDS.2986 or g.207068.CDS.1773. KEGG R02023; MetaNetX MNXR104079.
- dAMP(2-) + H2O -> 2-deoxyadenosine + phosphate in the cytosol. 5-Nucleotidase (dAMP) (EC 3.1.3.5, 3.1.3.89), encoded by g.207068.CDS.2393. Rhea 29374; KEGG R02088; MetaNetX MNXR102036.
- AMP + H2O -> Adenosine + phosphate in the cytosol. 5-Nucleotidase (AMP) (EC 3.1.3.5), encoded by g.207068.CDS.2393. Rhea 29378; KEGG R00183; MetaNetX MNXR102037.
- Adenosine + ATP -> ADP + AMP + H+ in the cytosol. Adenosine Kinase (EC 2.7.1.20, 2.7.1.74), encoded by g.207068.CDS.351. Rhea 20827; KEGG R00185; MetaNetX MNXR95456.
- dGMP + H2O -> Deoxyguanosine + phosphate in the cytosol. 5-Nucleotidase (dGMP) (EC 3.1.3.5, 3.1.3.89), encoded by g.207068.CDS.2393. Rhea 29382; KEGG R01968; MetaNetX MNXR102038.
- ATP + Reduced thioredoxin -> dATP + H2O + Oxidized thioredoxin in the cytosol. ribonucleoside-triphosphate reductase (ATP) (EC 1.17.4.2), encoded by g.207068.CDS.1773 or g.207068.CDS.2986. KEGG R02014; MetaNetX MNXR104070.
- GTP + Reduced thioredoxin -> dGTP + H2O + Oxidized thioredoxin in the cytosol. ribonucleoside-triphosphate reductase (GTP) (EC 1.17.4.2), encoded by g.207068.CDS.1773 or g.207068.CDS.2986. KEGG R02020; MetaNetX MNXR104073.
- dGTP + H2O -> Deoxyguanosine + triphosphate(5-) in the cytosol. Nucleoside triphosphate tripolyhydrolase (EC 3.1.5.1), encoded by g.207068.CDS.196. MetaNetX MNXR69563.
- AMP + triphosphate(5-) <-> ADP + Diphosphate in the cytosol. adenylate kinase (Inorganic triphosphate) (EC 2.7.4.3), encoded by g.207068.CDS.2914. MetaNetX MNXR480.
- ATP + H+ + sulfate -> 5-adenylyl sulfate(2-) + Diphosphate in the cytosol. Sulfate Adenylyltransferase (EC 2.7.7.4), encoded by g.207068.CDS.3890 or g.207068.CDS.3846. KEGG R00529; MetaNetX MNXR104240.
- dUMP + 5,10-Methylenetetrahydrofolate -> 7,8-Dihydrofolate + dTMP in the cytosol. Thymidylate Synthase (EC 2.1.1.45), encoded by g.207068.CDS.3342. KEGG R02101; MetaNetX MNXR104889.
- ATP + dTMP -> ADP + dTDP in the cytosol. DTMP Kinase (EC 2.7.4.12, 2.7.4.13, 2.7.4.9), no gene assigned. Rhea 13520; KEGG R02094; MetaNetX MNXR97804.
- ATP + dTDP <-> ADP + dTTP in the cytosol. Nucleoside-Diphosphate Kinase (ATP:dTDP) (EC 2.7.4.6), no gene assigned. Rhea 27685; KEGG R02093; MetaNetX MNXR101937.
- ATP + UMP <-> ADP + UDP in the cytosol. UMP Kinase (EC 2.7.4.14, 2.7.4.22, 2.7.4.4), encoded by g.207068.CDS.3718 or g.207068.CDS.2914 or (g.207068.CDS.1931 or g.207068.CDS.542). KEGG R00158; MetaNetX MNXR105118.
- ATP + dUMP <-> ADP + dUDP in the cytosol. ATP:dUMP Phosphotransferase (EC 3.2.1.18), encoded by g.207068.CDS.3718 or (g.207068.CDS.1931 or g.207068.CDS.542). MetaNetX MNXR70065.